BPE_RA9 (Devlin-Moyer/macaw): ethylene biosynthesis V (engineered)
Organism: an organism or community that the file does not name
5 reactions and 6 genes.

1. enolase;phosphoglycerate enolase;phosphopyruvate hydratase, EC 4.2.1.11
   2-phospho-D-glycerate ⇌ phosphoenolpyruvate + H2O  (system)
   Genes: BP2386

2. phosphoenolpyruvate carboxylase, EC 4.1.1.31
   hydrogencarbonate + phosphoenolpyruvate → oxaloacetate + phosphate  (system)
   Genes: BP0215

3. citrate synthase;, EC 2.3.3.16, 2.3.3.1
   acetyl-CoA + oxaloacetate + H2O → citrate + CoA + H+  (system)
   Genes: BP2358

4. aconitase;citrate hydro-lyase (cis-aconitate-forming);aconitate hydratase;citrate dehydratase;Cytoplasmic aconitate hydratase
   citrate ⇌ cis-aconitate + H2O  (system)
   Genes: BP2014 or BP2021 or BP2369

5. aconitate hydratase;D-threo-isocitrate hydro-lyase (cis-aconitate-forming);aconitase
   cis-aconitate + H2O ⇌ D-threo-isocitrate  (system)
   Genes: BP2014 or BP2021